One subsystem of 1261060.4 (emmamglass/bacterialvaginosis_interactions), a genome-scale metabolic model of Gardnerella vaginalis JCP7672: 8 reactions and 14 genes.
The model file names no subsystems; reactions are grouped by the subsystem or pathway that their identifiers have in BiGG, VMH, KEGG or MetaCyc, so a group may be only a fragment of its pathway.
Identifiers like aarg:Aargi30884_05980 are KEGG genes, often of other species, which seem to stand in for this genome's matching genes.

- beta-D-Glucose 1-phosphate <-> beta-D-Glucose 6-phosphate in the cytosol. beta-D-Glucose 1-phosphate 1,6-phosphomutase (EC 5.4.2.6), encoded by aarg:Aargi30884_05980 or fbu:UJ101_01682.
- Maltose + H2O <-> 2 ALPHA-D-GLUCOSE in the cytosol. maltose glucohydrolase (EC 3.2.1.20), encoded by ane:AN27039_2097 or bfr:BF1397.
- H2O + Sucrose <-> FRUCTOSE + ALPHA-D-GLUCOSE in the cytosol. R06088 (EC 3.2.1.20, 3.2.1.26, 3.2.1.48), encoded by ane:AN27039_2097 or bfr:BF1397.
- Brachiose + H2O <-> beta-D-Glucose + ALPHA-D-GLUCOSE in the cytosol. Isomaltose 6-alpha-D-glucanohydrolase (EC 3.2.1.10), encoded by gvh:HMPREF9231_0082.
- CELB + H2O <-> 2 beta-D-Glucose in the cytosol. Cellobiose Glucohydrolase (EC 3.2.1.21), encoded by noa:BKM31_32915.
- ATP + FRUCTOSE <-> ADP + H+ + 6-O-phosphonato-beta-D-fructofuranose in the cytosol. Hexokinase (EC 2.7.1.1, 2.7.1.4), encoded by gvh:HMPREF9231_0350.
- Amylose + Glucose-1-phosphate <-> Phosphate + Starch in the cytosol. 1,4-alpha-D-Glucan:orthophosphate alpha-D-glucosyltransferase (EC 2.4.1.1), encoded by gvh:HMPREF9231_1311 or gvg:HMPREF0421_21288 or gvh:HMPREF9231_0024 or ppac:PAP_09225 or gvg:HMPREF0421_21227 or gva:HMPREF0424_0610 or gvh:HMPREF9231_0120.
- D-Glucoside + H2O <-> ROH + D-Glucose in the cytosol. D-Glucoside glucohydrolase (EC 3.2.1.21), encoded by noa:BKM31_32915.

Subsystem: Starch and sucrose metabolism